# De Novo Triacylglycerol Biosynthesis TG(15:0/20:5(5Z,8Z,11Z,14Z,17Z)/22:2(13Z,16Z)) (SMP0065070, PW066080)

Organism: Mus musculus
Category: Metabolic

## Summary
A triglyceride (TG, triacylglycerol, TAG, or triacylglyceride) is an ester derived from glycerol and three fatty acids. Triglycerides are the main constituents of body fat in humans and other animals, as well as vegetable fat. They are also present in the blood to enable the bidirectional transference of adipose fat and blood glucose from the liver, and are a major component of human skin oils (Wikipedia). De novo biosynthesis of triglycerides is also known as the phosphatidic acid pathway, and it is mainly associated with the liver and adipose tissue. All membrane-localized enzymes are coloured dark green in the image. First, dihydroxyacetone phosphate (or glycerone phosphate) from glycolysis is used by the cytosolic enzyme glycerol-3-phosphate dehydrogenase [NAD(+)] to synthesize sn-glycerol 3-phosphate. Second, the mitochondrial outer membrane enzyme glycerol-3-phosphate acyltransferase esterifies an acyl-group to the sn-1 position of sn-glycerol 3-phosphate to form 1-acyl-sn-glycerol 3-phosphate (lysophosphatidic acid or LPA). The next three steps are localized to the endoplasmic reticulum membrane. The enzyme 1-acyl-sn-glycerol-3-phosphate acyltransferase converts LPA into phosphatidic acid (1,2-diacyl-sn-glycerol 3-phosphate) by esterifying an acyl-group to the sn-2 position of the glycerol backbone. Next, magnesium-dependent phosphatidate phosphatase catalyzes the conversion of phosphatidic acid into diacylglycerol. Last, the enzyme diacylglycerol O-acyltransferase synthesizes triacylglycerol from diacylglycerol and a fatty acyl-CoA.

## Reactions
1. NADH + Dihydroxyacetone phosphate + Hydrogen Ion => NAD + Glycerol 3-phosphate; catalysed by Glycerol-3-phosphate dehydrogenase [NAD(+)], cytoplasmic (Gpd1)
2. Pentadecanoyl-CoA + Glycerol 3-phosphate => Coenzyme A + LPA(15:0/0:0); catalysed by Glycerol-3-phosphate acyltransferase 1, mitochondrial (Gpam)
3. Transport: LPA(15:0/0:0) [Mitochondrial Outer Membrane] => LPA(15:0/0:0) [Endoplasmic Reticulum Membrane]
4. Eicosapentaenoyl-CoA + LPA(15:0/0:0) => Coenzyme A + PA(15:0/20:5(5Z,8Z,11Z,14Z,17Z)); catalysed by 1-acyl-sn-glycerol-3-phosphate acyltransferase beta (Agpat2)
5. Water + PA(15:0/20:5(5Z,8Z,11Z,14Z,17Z)) => DG(15:0/20:5(5Z,8Z,11Z,14Z,17Z)/0:0) + Phosphate; catalysed by Phosphatidate phosphatase LPIN1 (Lpin1)
6. DG(15:0/20:5(5Z,8Z,11Z,14Z,17Z)/0:0) + Docosadienoyl-CoA => Coenzyme A + TG(15:0/20:5(5Z,8Z,11Z,14Z,17Z)/22:2(13Z,16Z)); catalysed by Diacylglycerol O-acyltransferase 1 (Dgat1)

## Linked pathways
Glycolysis via Dihydroxyacetone phosphate

## Proteins
Diacylglycerol O-acyltransferase 1 (Dgat1, Q9Z2A7); Glycerol-3-phosphate acyltransferase 1, mitochondrial (Gpam, Q61586); Phosphatidate phosphatase LPIN1 (Lpin1, Q91ZP3); 1-acyl-sn-glycerol-3-phosphate acyltransferase beta (Agpat2, Q8K3K7); Glycerol-3-phosphate dehydrogenase [NAD(+)], cytoplasmic (Gpd1, P13707)

## Metabolites
Coenzyme A; DG(15:0/20:5(5Z,8Z,11Z,14Z,17Z)/0:0); Dihydroxyacetone phosphate; Docosadienoyl-CoA; Eicosapentaenoyl-CoA; Glycerol 3-phosphate; Hydrogen Ion; LPA(15:0/0:0); NAD; NADH; PA(15:0/20:5(5Z,8Z,11Z,14Z,17Z)); Pentadecanoyl-CoA; Phosphate; TG(15:0/20:5(5Z,8Z,11Z,14Z,17Z)/22:2(13Z,16Z)); Water